Taurine and hypotaurine metabolism in Simkania negevensis (strain ATCC VR-1471 / Z)
Subsystem of Path2Models BMID000000141957, a genome-scale metabolic model of Simkania negevensis (strain ATCC VR-1471 / Z). It holds 4 reactions and 9 genes.
The model assigns no subsystems; reactions are grouped by the KEGG pathway of their KEGG reaction, so a group may be only a fragment of its pathway. Arrows are two-way because the pipeline did not curate directions.

1. L-Alanine:NAD+ oxidoreductase (deaminating) (MNXR621_i), EC 1.4.1.1
   H2O + L-alanine zwitterion + NAD(+) <=> H(+) + NADH(2-) + NH4(+) + pyruvate  (intracellular)
   Genes: SNE_A20240 or MetaCyc_GHY3_2063_MONOMER

2. L-glutamate:NAD+ oxidoreductase (deaminating) (MNXR32818_i), EC 1.4.1.2, 1.4.1.3, 1.4.1.4
   H2O + NAD(+) + L-glutamate <=> H(+) + NADH(2-) + NH4(+) + 2-oxoglutarate  (intracellular)
   Genes: SNE_A05370 or SNE_A00840 or MetaCyc_GHY3_549_MONOMER

3. acetyl-CoA:phosphate acetyltransferase (MNXR4502_i), EC 2.3.1.8
   CoA + acetyl phosphate(2-) <=> acetyl-CoA(4-) + phosphate  (intracellular)
   Genes: SNE_A16920 or MetaCyc_GHY3_1724_MONOMER

4. ATP:acetate phosphotransferase (MNXR390_i), EC 2.7.2.1, 2.7.2.15
   acetyl phosphate(2-) + ADP <=> acetate + ATP  (intracellular)
   Genes: SNE_A16930 or MetaCyc_GHY3_1725_MONOMER

Genes: SNE_A20240, MetaCyc_GHY3_2063_MONOMER, SNE_A05370, SNE_A00840, MetaCyc_GHY3_549_MONOMER, SNE_A16920, MetaCyc_GHY3_1724_MONOMER, SNE_A16930, MetaCyc_GHY3_1725_MONOMER